KBase model GCF_000186265.1: Folate biosynthesis
Organism: Cellulophaga algicola DSM 14237
16 reactions and 17 genes.
The model file names no subsystems; reactions are grouped by the subsystem or pathway that their identifiers have in BiGG, VMH, KEGG or MetaCyc, so a group may be only a fragment of its pathway.

1. 5,6,7,8-tetrahydrobiopterin:NAD+ oxidoreductase (rxn01313_c0), EC 1.5.1.34, 1.6.99.7
   NADH + H+ + Dihydrobiopterin ⇌ NAD + Tetrahydrobiopterin  (cytosol)
   Genes: CELAL_RS11695 and CELAL_RS20275 and CELAL_RS19740 and CELAL_RS18025

2. 5,6,7,8-tetrahydrobiopterin:NADP+ oxidoreductase (rxn01314_c0), EC 1.5.1.34
   NADPH + H+ + Dihydrobiopterin ⇌ NADP + Tetrahydrobiopterin  (cytosol)
   Genes: CELAL_RS11695 and CELAL_RS20275 and CELAL_RS19740 and CELAL_RS18025

3. chorismate:L-glutamine aminotransferase (rxn01257_c0), EC 2.6.1.85
   L-Glutamine + Chorismate ⇌ L-Glutamate + ADC  (cytosol)
   Genes: CELAL_RS11680 or CELAL_RS11680 or CELAL_RS18120

4. 7,8-dihydropteroate:L-glutamate ligase (ADP-forming) (rxn01603_c0), EC 6.3.2.12, 6.3.2.17
   ATP + L-Glutamate + Dihydropteroate → ADP + Phosphate + H+ + Dihydrofolate  (cytosol)
   Genes: CELAL_RS03755

5. Tetrahydrofolate:L-glutamate gamma-ligase (ADP-forming) (rxn00689_c0), EC 6.3.2.17
   ATP + L-Glutamate + Tetrahydrofolate → ADP + Phosphate + H+ + THF-L-glutamate  (cytosol)
   Genes: CELAL_RS03755

6. 4-amino-4-deoxychorismate pyruvate-lyase (rxn03841_c0), EC 4.1.3.38
   ADC → Pyruvate + H+ + ABEE  (cytosol)
   Genes: CELAL_RS16655

7. 2-amino-4-hydroxy-6-hydroxymethyl-7,8-dihydropteridine-diphosphate:4-aminobenzoate 2-amino-4-hydroxydihydropteridine-6-methenyltransferase (rxn02201_c0), EC 2.5.1.15
   ABEE + 2-Amino-4-hydroxy-6-hydroxymethyl-7-8-dihydropteridinediphosphate → PPi + H+ + Dihydropteroate  (cytosol)
   Genes: CELAL_RS02385

8. 2-amino-4-hydroxy-6-hydroxymethyl-7,8-dihydropteridine:4-aminobenzoate 2-amino-4-hydroxydihydropteridine-6-methenyltransferase (rxn02200_c0), EC 2.5.1.15
   ABEE + 6-hydroxymethyl dihydropterin ⇌ H2O + Dihydropteroate  (cytosol)
   Genes: CELAL_RS02385

9. GTP 8,9-hydrolase (rxn00302_c0), EC 3.5.4.16
   H2O + GTP → Formamidopyrimidine nucleoside triphosphate  (cytosol)
   Genes: CELAL_RS02485 and CELAL_RS17365

10. formamidopyrimidine nucleoside triphosphate amidohydrolase (rxn03419_c0), EC 3.5.4.16
   H2O + Formamidopyrimidine nucleoside triphosphate ⇌ Formate + H+ + 2,5-Diaminopyrimidine nucleoside triphosphate  (cytosol)
   Genes: CELAL_RS02485 and CELAL_RS17365

11. 2,5-Diaminopyrimidine nucleoside triphosphate mutase (rxn03421_c0), EC 3.5.4.16
   2,5-Diaminopyrimidine nucleoside triphosphate ⇌ 2,5-Diamino-6-(5'-triphosphoryl-3',4'-trihydroxy-2'-oxopentyl)- amino-4-oxopyrimidine  (cytosol)
   Genes: CELAL_RS02485 and CELAL_RS17365

12. 2-Amino-4-hydroxy-6-(erythro-1,2,3-trihydroxypropyl) dihydropteridine triphosphate hydrolase (rxn03174_c0), EC 3.5.4.16
   2,5-Diamino-6-(5'-triphosphoryl-3',4'-trihydroxy-2'-oxopentyl)- amino-4-oxopyrimidine → H2O + 7,8-Dihydroneopterin 3'-triphosphate  (cytosol)
   Genes: CELAL_RS02485 and CELAL_RS17365

13. 2-amino-4-hydroxy-6-(erythro-1,2,3-trihydroxypropyl) dihydropteridine triphosphate lyase (rxn02986_c0), EC 4.2.3.12
   7,8-Dihydroneopterin 3'-triphosphate ⇌ Triphosphate + 6-Pyruvoyltetrahydropterin  (cytosol)
   Genes: CELAL_RS11895

14. 2-Amino-4-hydroxy-6-(erythro-1,2,3-trihydroxypropyl) dihydropteridine triphosphate phosphohydrolase (alkaline optimum) (rxn03167_c0), EC 3.1.3.1
   3 H2O + 7,8-Dihydroneopterin 3'-triphosphate → 3 Phosphate + 3 H+ + Dihydroneopterin  (cytosol)
   Genes: CELAL_RS03640 and CELAL_RS15040 and CELAL_RS01470

15. 2-amino-4-hydroxy-6-(D-erythro-1,2,3-trihydroxypropyl)-7,8-dihydropteridine glycolaldehyde-lyase (rxn02504_c0), EC 4.1.2.25
   Dihydroneopterin ⇌ Glycolaldehyde + 6-hydroxymethyl dihydropterin  (cytosol)
   Genes: CELAL_RS07350

16. ATP:2-amino-4-hydroxy-6-hydroxymethyl-7,8-dihydropteridine 6'-pyrophosphotransferase (rxn02503_c0), EC 2.7.6.3
   ATP + 6-hydroxymethyl dihydropterin ⇌ AMP + H+ + 2-Amino-4-hydroxy-6-hydroxymethyl-7-8-dihydropteridinediphosphate  (cytosol)
   Genes: CELAL_RS10525

Genes: CELAL_RS02385, CELAL_RS07350, CELAL_RS02485, CELAL_RS17365, CELAL_RS10525, CELAL_RS11895, CELAL_RS03640, CELAL_RS15040, CELAL_RS01470, CELAL_RS11695, CELAL_RS20275, CELAL_RS19740, CELAL_RS18025, CELAL_RS16655, CELAL_RS11680, CELAL_RS18120, CELAL_RS03755